1768.0 (lanl/friendlyNets): Phenylalanine metabolism
Organism: Mycobacterium kansasii
12 reactions and 28 genes.
The model file names no subsystems; reactions are grouped by the subsystem or pathway that their identifiers have in BiGG, VMH, KEGG or MetaCyc, so a group may be only a fragment of its pathway.

1. 2-phenylacetamide amidohydrolase, EC 3.5.1.4
   2-Phenylacetamide + H2O + H+ <-> PACT + NH3  (cytosol)
   Genes: WP_023370399.1

2. acetaldehyde:NAD+ oxidoreductase (CoA-acetylating), EC 1.2.1.10
   NAD + CoA + Acetaldehyde <-> NADH + Acetyl-CoA + H+  (cytosol)
   Genes: WP_023372055.1 or WP_036445520.1 or WP_023372108.1 or WP_036395940.1 or WP_023364131.1 or WP_036395447.1 or WP_023364221.1 or WP_023369267.1 or WP_023372055.1 or WP_036443893.1

3. (S)-3-hydroxyacyl-CoA:NAD+ oxidoreductase, EC 1.1.1.157, 1.1.1.35
   (3S)-3-Hydroxyadipyl-CoA + NAD + 4 H+ <-> NADH + 3-Oxoadipyl-CoA  (cytosol)
   Genes: WP_023367533.1 and (WP_023372049.1 or WP_023367533.1 or WP_023370379.1)

4. 4-hydroxy-2-oxopentanoate pyruvate-lyase (acetaldehyde-forming), EC 4.1.3.39
   Pyruvate + Acetaldehyde <-> 4-Hydroxy-2-oxovalerate  (cytosol)
   Genes: WP_023371940.1 or WP_023368391.1

5. (2E)-3-(3-hydroxyphenyl)prop-2-enoate,NADH:oxygen oxidoreductase (2-hydroxylating), EC 1.14.13.127
   3-Coumaric acid + NADH + O2 + H+ -> H2O + NAD + 2,3-dihydroxicinnamic acid  (cytosol)
   Genes: WP_023364997.1 or WP_023367780.1 or WP_036391799.1

6. 2,3-dihydroxycinnamate 1,2-dioxygenase, EC 1.13.11.16
   2,3-dihydroxicinnamic acid + O2 -> H+ + 2-Hydroxy-6-ketononatrienedioate  (cytosol)
   Genes: WP_036393768.1

7. 2-hydroxy-6-ketononotrienedioate hydrolase, EC 3.7.1.-, 3.7.1.14
   2-Hydroxy-6-ketononatrienedioate + H2O -> H+ + Fumarate + Oxopent-4-enoate  (cytosol)
   Genes: WP_023371935.1 or WP_036393988.1

8. 2-oxopent-4-enoate hydratase, EC 4.2.1.80
   H2O + Oxopent-4-enoate -> 4-Hydroxy-2-oxovalerate  (cytosol)
   Genes: WP_023368394.1

9. 3-(3-hydroxyphenyl)propanoate,NADH:oxygen oxidoreductase (2-hydroxylating), EC 1.14.13.127
   Dihydro-3-coumaric acid + NADH + O2 + H+ -> H2O + NAD + 2,3-Dihydroxyphenylpropanoate  (cytosol)
   Genes: WP_023364997.1 or WP_023367780.1 or WP_036391799.1

10. 2,3-dihydroxypheylpropionate 1,2-dioxygenase, EC 1.13.11.16
   2,3-Dihydroxyphenylpropanoate + O2 -> 2-Hydroxy-6-oxonona-2,4-diene-1,9-dioate + H+  (cytosol)
   Genes: WP_036393768.1

11. 2-Hydroxy-6-oxonona-2,4-diene-1,9-dioate succinylhydrolase, EC 3.7.1.-, 3.7.1.14
   H2O + 2-Hydroxy-6-oxonona-2,4-diene-1,9-dioate -> Oxopent-4-enoate + Succinate + H+  (cytosol)
   Genes: WP_023371935.1 or WP_036393988.1

12. L-Phenylalanine:2-oxoglutarate aminotransferase, EC 2.6.1.1, 2.6.1.5, 2.6.1.57
   2-Oxoglutarate + L-Phenylalanine <-> L-Glutamate + Phenylpyruvate  (cytosol)
   Genes: ((WP_042312308.1 or WP_083110385.1) and (WP_023373617.1 or WP_023371152.1)) or WP_230589261.1 or WP_023372335.1

Genes: WP_023370399.1, WP_023372055.1, WP_036445520.1, WP_023372108.1, WP_036395940.1, WP_023364131.1, WP_036395447.1, WP_023364221.1, WP_023369267.1, WP_036443893.1, WP_036393768.1, WP_023371935.1, WP_036393988.1, WP_023367533.1, WP_023372049.1, WP_023370379.1, WP_023371940.1, WP_023368391.1, WP_023364997.1, WP_023367780.1, WP_036391799.1, WP_023368394.1, WP_042312308.1, WP_083110385.1, WP_023373617.1, WP_023371152.1, WP_230589261.1, WP_023372335.1